A KEGG organism pathway
Organism: Enterobacteriaceae endosymbiont of Macroplea mutica (Prokaryotes > Bacteria > Enterobacteria > unclassified Enterobacteriaceae)
The steps and any description are KEGG's general ones. This genome's genes are matched to them by orthology.
Only part of this genome's gene assignments is listed here.

Reaction sequence 1
(1) Phosphoenolpyruvate + D-Erythrose 4-phosphate => 2-Dehydro-3-deoxy-D-arabino-heptonate 7-phosphate. Phosphoenolpyruvate + D-Erythrose 4-phosphate + H2O <=> 2-Dehydro-3-deoxy-D-arabino-heptonate 7-phosphate + Orthophosphate (R01826, EC 2.5.1.54). Catalysed by 3-deoxy-7-phosphoheptulonate synthase: GJT87_01950.
(2) 2-Dehydro-3-deoxy-D-arabino-heptonate 7-phosphate => 3-Dehydroquinate. 2-Dehydro-3-deoxy-D-arabino-heptonate 7-phosphate <=> 3-Dehydroquinate + Orthophosphate (R03083, EC 4.2.3.4). Catalysed by 3-dehydroquinate synthase: aroB (GJT87_01740).
(3) 3-Dehydroquinate <=> 3-Dehydroshikimate. 3-Dehydroquinate <=> 3-Dehydroshikimate + H2O (R03084, EC 4.2.1.10). Catalysed by 3-dehydroquinate dehydratase II: aroQ (GJT87_00035).
(4) 3-Dehydroshikimate <=> Shikimate. Shikimate + NADP+ <=> 3-Dehydroshikimate + NADPH + H+ (R02413, EC 1.1.1.25). Catalysed by shikimate dehydrogenase: aroE (GJT87_01260).
(5) Shikimate => Shikimate 3-phosphate. ATP + Shikimate <=> ADP + Shikimate 3-phosphate (R02412, EC 2.7.1.71). Catalysed by shikimate kinase: aroK (GJT87_01735).
(6) Shikimate 3-phosphate <=> 5-O-(1-Carboxyvinyl)-3-phosphoshikimate. Phosphoenolpyruvate + Shikimate 3-phosphate <=> Orthophosphate + 5-O-(1-Carboxyvinyl)-3-phosphoshikimate (R03460, EC 2.5.1.19). Catalysed by 3-phosphoshikimate 1-carboxyvinyltransferase: aroA (GJT87_01475).
(7) 5-O-(1-Carboxyvinyl)-3-phosphoshikimate => Chorismate. 5-O-(1-Carboxyvinyl)-3-phosphoshikimate <=> Chorismate + Orthophosphate (R01714, EC 4.2.3.5). Catalysed by chorismate synthase: aroC (GJT87_00805).

Reaction sequence 2
(1) Chorismate => Anthranilate. Chorismate + Ammonia <=> Anthranilate + Pyruvate + H2O (R00985, EC 4.1.3.27). Catalysed by anthranilate synthase component I: GJT87_00495; anthranilate synthase component II: GJT87_00490. Alternatively: Chorismate + L-Glutamine <=> Anthranilate + Pyruvate + L-Glutamate (R00986, EC 4.1.3.27). Catalysed by anthranilate synthase component I: GJT87_00495; anthranilate synthase component II: GJT87_00490.
(2) Anthranilate <=> N-(5-Phospho-D-ribosyl)anthranilate. N-(5-Phospho-D-ribosyl)anthranilate + Diphosphate <=> Anthranilate + 5-Phospho-alpha-D-ribose 1-diphosphate (R01073, EC 2.4.2.18). Catalysed by anthranilate phosphoribosyltransferase: trpD (GJT87_00485).
(3) N-(5-Phospho-D-ribosyl)anthranilate <=> 1-(2-Carboxyphenylamino)-1-deoxy-D-ribulose 5-phosphate (R03509, EC 5.3.1.24). Catalysed by indole-3-glycerol phosphate synthase / phosphoribosylanthranilate isomerase: trpCF (GJT87_00480).
(4) 1-(2-Carboxyphenylamino)-1-deoxy-D-ribulose 5-phosphate <=> Indoleglycerol phosphate. 1-(2-Carboxyphenylamino)-1-deoxy-D-ribulose 5-phosphate <=> Indoleglycerol phosphate + CO2 + H2O (R03508, EC 4.1.1.48). Catalysed by indole-3-glycerol phosphate synthase / phosphoribosylanthranilate isomerase: trpCF.
(5) Indoleglycerol phosphate <=> L-Tryptophan. L-Serine + Indoleglycerol phosphate <=> L-Tryptophan + D-Glyceraldehyde 3-phosphate + H2O (R02722, EC 4.2.1.20). Catalysed by tryptophan synthase alpha chain: trpA (GJT87_00470); tryptophan synthase beta chain: trpB (GJT87_00475).

Reaction sequence 3 (genes listed for only part of it)
(1) Chorismate <=> Prephenate (R01715, EC 5.4.99.5). Catalysed by chorismate mutase / prephenate dehydratase: GJT87_02270; chorismate mutase / prephenate dehydrogenase: GJT87_01955.
(2) Prephenate => Phenylpyruvate. Prephenate <=> Phenylpyruvate + H2O + CO2 (R01373, EC 4.2.1.51). Catalysed by chorismate mutase / prephenate dehydratase: GJT87_02270.
(3) Phenylpyruvate <=> L-Phenylalanine. Reaction R00694.

Further reactions
- Prephenate <=> 3-(4-Hydroxyphenyl)pyruvate. Prephenate + NAD+ <=> 3-(4-Hydroxyphenyl)pyruvate + CO2 + NADH + H+ (R01728, EC 1.3.1.12). Catalysed by chorismate mutase / prephenate dehydrogenase: GJT87_01955.
- L-Arogenate => L-Phenylalanine. L-Arogenate <=> L-Phenylalanine + H2O + CO2 (R00691, EC 4.2.1.51). Catalysed by chorismate mutase / prephenate dehydratase: GJT87_02270.
- Indoleglycerol phosphate <=> Indole. Indoleglycerol phosphate <=> Indole + D-Glyceraldehyde 3-phosphate (R02340, EC 4.2.1.20). Catalysed by tryptophan synthase alpha chain: trpA; tryptophan synthase beta chain: trpB.
- Indole => L-Tryptophan. L-Serine + Indole <=> L-Tryptophan + H2O (R00674, EC 4.2.1.20). Catalysed by tryptophan synthase alpha chain: trpA; tryptophan synthase beta chain: trpB.

This pathway is Phenylalanine, tyrosine and tryptophan biosynthesis - Enterobacteriaceae endosymbiont of Macroplea mutica.
KEGG pathway eem00400
Class: Metabolism > Amino acid metabolism

Modules complete in this genome
- Shikimate pathway, phosphoenolpyruvate + erythrose-4P => chorismate (M00022)
- Tryptophan biosynthesis, chorismate => tryptophan (M00023)
